Cardiolipin Biosynthesis CL(10:0/15:0/22:1(9Z)/25:1(9Z)) (PW004894)

Organism: Saccharomyces cerevisiae S288C
Source: YMDB

Reactions of these enzymes among the pathway's metabolites:
1. PA(10:0/15:0) + Hydrogen Ion + Cytidine triphosphate => Pyrophosphate + CDP-DG(10:0/15:0); enzyme: Phosphatidate cytidylyltransferase (CDS1), Phosphatidate cytidylyltransferase, mitochondrial (TAM41)
2. CDP-DG(10:0/15:0) + Glycerol 3-phosphate => PGP(16:0/16:0) + Hydrogen Ion + Cytidine monophosphate; enzyme: CDP-diacylglycerol--glycerol-3-phosphate 3-phosphatidyltransferase (PGS1)
3. PGP(16:0/16:0) + water => phosphate + PG(16:0/16:0); enzyme: Phosphatidylglycerophosphatase GEP4, mitochondrial (GEP4)
4. PG(16:0/16:0) + CDP-DG(22:1(9Z)/25:1(9Z)) => Cytidine monophosphate + Hydrogen Ion + CL(10:0/15:0/22:1(9Z)/25:1(9Z)); enzyme: Cardiolipin synthase (CRD1)
5. CL(10:0/15:0/22:1(9Z)/25:1(9Z)) => 1-MLCL(0:0/16:0/16:0/16:0); enzyme: Cld1p (N1P9W4)
6. 2-MLCL(16:0/16:0/16:0/0:0) => CL(10:0/15:0/22:1(9Z)/25:1(9Z)); enzyme: Taz1p (N1NWI7)

Proteins:
Probable 1-acyl-sn-glycerol-3-phosphate acyltransferase (SLC1, YDL052C, P33333); Glycerol-3-phosphate O-acyltransferase 1 (GPT1, YBL011W, P32784); Glycerol-3-phosphate O-acyltransferase 2 (GPT2, YKR067W, P36148); Lysophospholipid acyltransferase (ALE1, YOR175C, Q08548); CDP-diacylglycerol--glycerol-3-phosphate 3-phosphatidyltransferase (PGS1, YCL004W, P25578); Phosphatidate cytidylyltransferase (CDS1, YBR029C, P38221); Cardiolipin synthase (CRD1, YDL142C, Q07560); Lipase 5 (TGL5, YOR081C, Q12043); Lipase 4 (TGL4, YKR089C, P36165); Phosphatidylglycerophosphatase GEP4, mitochondrial (GEP4, YHR100C, P38812); Taz1p (N1NWI7); Cld1p (N1P9W4); Mitochondrial distribution and morphology protein 35 (MDM35, YKL053C-A, O60200); Mitochondrial distribution and morphology protein 10 (MDM10, YAL010C, P18409); Maintenance of mitochondrial morphology protein 1 (MMM1, YLL006W, P41800); Mitochondrial distribution and morphology protein 34 (MDM34, YGL219C, P53083); Phosphatidate cytidylyltransferase, mitochondrial (TAM41, YGR046W, P53230); Protein UPS1, mitochondrial (UPS1, YLR193C, Q05776); Lysophosphatidic acid:oleoyl-CoA acyltransferase 1 (LOA1, YPR139C, Q06508); Mitochondrial distribution and morphology protein 12 (MDM12, YOL009C, Q92328)

Metabolites:
Coenzyme A; Glycerol 3-phosphate; Pyrophosphate; LPA(16:0/0:0); Cytidine triphosphate; Palmityl-CoA; Dihydroxyacetone phosphate; Cytidine monophosphate; NADPH; NADP; hexadec-2-enoyl-CoA; palmitoyl-CoA; hydron; water; phosphate; PA(16:0/16:1(9Z)); CL(10:0/15:0/22:1(9Z)/25:1(9Z)); 1-MLCL(0:0/16:0/16:0/16:0); 2-MLCL(16:0/16:0/16:0/0:0); CDP-DG(10:0/15:0); CDP-DG(22:1(9Z)/25:1(9Z)); PA(10:0/15:0); PGP(16:0/16:0); PG(16:0/16:0); Glycerone phosphate